One subsystem of allOutput (diCenzo-GC/S_meliloti_pSymA_swapping), a genome-scale metabolic model of an organism or community that the file does not name: 226 reactions and 441 genes (part 3 of 3).
The model file names no subsystems; reactions are grouped by the subsystem or pathway that their identifiers have in BiGG, VMH, KEGG or MetaCyc, so a group may be only a fragment of its pathway.

169. Dipeptide transport via ABC system (gly-asn), EC 3.A.1.5.-
   H2O [cytosol] + ATP [cytosol] + gly-asn-L [extracellular space] → H+ [cytosol] + Phosphate [cytosol] + ADP [cytosol] + gly-asn-L [cytosol]
   Genes: (Annotated_BL225C.CDS.11772 or Annotated_BL225C.CDS.12772 or Annotated_BL225C.CDS.9784 or Annotated_BL225C.CDS.9496 or Annotated_BL225C.CDS.9370 or Annotated_BL225C.CDS.12922 or Annotated_BL225C.CDS.7484 or Annotated_BL225C.CDS.13265 or Annotated_BL225C.CDS.12043 or Annotated_BL225C.CDS.11803) or (Annotated_BL225C.CDS.10988 or Annotated_BL225C.CDS.9558 or Annotated_BL225C.CDS.8894 or Annotated_BL225C.CDS.11766 or Annotated_BL225C.CDS.11908 or Annotated_BL225C.CDS.11181 or Annotated_BL225C.CDS.13384) or (Annotated_BL225C.CDS.11184 or Annotated_BL225C.CDS.12531) or (Annotated_BL225C.CDS.11907 or Annotated_BL225C.CDS.11182 or Annotated_BL225C.CDS.12919 or Annotated_BL225C.CDS.10989 or Annotated_BL225C.CDS.9366 or Annotated_BL225C.CDS.11765) or (Annotated_BL225C.CDS.10398 or Annotated_BL225C.CDS.12529)

170. Dipeptide transport via ABC system (gly-gln), EC 3.6.3.23, 3.A.1.5.-
   H2O [cytosol] + ATP [cytosol] + Gly-Gln [extracellular space] → H+ [cytosol] + Phosphate [cytosol] + ADP [cytosol] + Gly-Gln [cytosol]
   Genes: (Annotated_BL225C.CDS.11772 or Annotated_BL225C.CDS.12772 or Annotated_BL225C.CDS.9784 or Annotated_BL225C.CDS.9496 or Annotated_BL225C.CDS.9370 or Annotated_BL225C.CDS.12922 or Annotated_BL225C.CDS.7484 or Annotated_BL225C.CDS.13265 or Annotated_BL225C.CDS.12043 or Annotated_BL225C.CDS.11803) or (Annotated_BL225C.CDS.10988 or Annotated_BL225C.CDS.9558 or Annotated_BL225C.CDS.8894 or Annotated_BL225C.CDS.11766 or Annotated_BL225C.CDS.11908 or Annotated_BL225C.CDS.11181 or Annotated_BL225C.CDS.13384) or (Annotated_BL225C.CDS.11184 or Annotated_BL225C.CDS.12531) or (Annotated_BL225C.CDS.11907 or Annotated_BL225C.CDS.11182 or Annotated_BL225C.CDS.12919 or Annotated_BL225C.CDS.10989 or Annotated_BL225C.CDS.9366 or Annotated_BL225C.CDS.11765) or (Annotated_BL225C.CDS.10398 or Annotated_BL225C.CDS.12529)

171. Deoxyribose transport via ABC system, EC 3.6.3.17
   H2O [cytosol] + ATP [cytosol] + Thyminose [extracellular space] → H+ [cytosol] + Phosphate [cytosol] + ADP [cytosol] + Thyminose [cytosol]
   Genes: (Annotated_BL225C.CDS.13071 or Annotated_BL225C.CDS.12474 or Annotated_BL225C.CDS.13036) and (Annotated_BL225C.CDS.11794 or Annotated_BL225C.CDS.13356 or Annotated_BL225C.CDS.12889 or Annotated_BL225C.CDS.10726 or Annotated_BL225C.CDS.12254 or Annotated_BL225C.CDS.12475 or Annotated_BL225C.CDS.13509 or Annotated_BL225C.CDS.11083 or Annotated_BL225C.CDS.13034 or Annotated_BL225C.CDS.12893 or Annotated_BL225C.CDS.13554) and (Annotated_BL225C.CDS.12912 or Annotated_BL225C.CDS.13508 or Annotated_BL225C.CDS.9524 or Annotated_BL225C.CDS.13033 or Annotated_BL225C.CDS.11043 or Annotated_BL225C.CDS.9502 or Annotated_BL225C.CDS.11795 or Annotated_BL225C.CDS.10102 or Annotated_BL225C.CDS.11084 or Annotated_BL225C.CDS.13069 or Annotated_BL225C.CDS.13249 or Annotated_BL225C.CDS.10725 or Annotated_BL225C.CDS.13751 or Annotated_BL225C.CDS.6411 or Annotated_BL225C.CDS.13555 or Annotated_BL225C.CDS.12255 or Annotated_BL225C.CDS.9490 or Annotated_BL225C.CDS.12345 or Annotated_BL225C.CDS.12477)

172. ethanesulfonate transport via ABC system
   H2O [cytosol] + ATP [cytosol] + ethanesulfonate [extracellular space] → H+ [cytosol] + Phosphate [cytosol] + ADP [cytosol] + ethanesulfonate [cytosol]
   Genes: Annotated_BL225C.CDS.13461 and Annotated_BL225C.CDS.13460 and Annotated_BL225C.CDS.13459

173. iron (II) transport via ABC system
   H2O [cytosol] + ATP [cytosol] + Fe2+ [extracellular space] → Fe2+ [cytosol] + H+ [cytosol] + Phosphate [cytosol] + ADP [cytosol]
   Genes: unknown genes

174. fumarate transport inout via proton symport (2 H), EC 2.A.56.-.-
   2 H+ [extracellular space] + Fumarate [extracellular space] ⇌ 2 H+ [cytosol] + Fumarate [cytosol]
   Genes: Annotated_BL225C.CDS.13418

175. hexanesulfonate transport via ABC system
   H2O [cytosol] + ATP [cytosol] + hexanesulfonate [extracellular space] → H+ [cytosol] + Phosphate [cytosol] + ADP [cytosol] + hexanesulfonate [cytosol]
   Genes: Annotated_BL225C.CDS.13461 and Annotated_BL225C.CDS.13460 and Annotated_BL225C.CDS.13459

176. Isethionate transport via ABC system
   H2O [cytosol] + ATP [cytosol] + Isethionate [extracellular space] → H+ [cytosol] + Phosphate [cytosol] + ADP [cytosol] + Isethionate [cytosol]
   Genes: Annotated_BL225C.CDS.13461 and Annotated_BL225C.CDS.13460 and Annotated_BL225C.CDS.13459

177. cysteate transport via ABC system
   H2O [cytosol] + ATP [cytosol] + L-Cysteate [extracellular space] → H+ [cytosol] + Phosphate [cytosol] + ADP [cytosol] + L-Cysteate [cytosol]
   Genes: Annotated_BL225C.CDS.13461 and Annotated_BL225C.CDS.13460 and Annotated_BL225C.CDS.13459

178. L-methionine S-oxide transport via ABC system
   H2O [cytosol] + ATP [cytosol] + L-Methionine S-oxide [extracellular space] → H+ [cytosol] + Phosphate [cytosol] + ADP [cytosol] + L-Methionine S-oxide [cytosol]
   Genes: Annotated_BL225C.CDS.9850 and Annotated_BL225C.CDS.9851 and Annotated_BL225C.CDS.9852

179. L-methionine R-oxide transport via ABC system
   H2O [cytosol] + ATP [cytosol] + L-methionine R-oxide [extracellular space] → H+ [cytosol] + Phosphate [cytosol] + ADP [cytosol] + L-methionine R-oxide [cytosol]
   Genes: Annotated_BL225C.CDS.9850 and Annotated_BL225C.CDS.9851 and Annotated_BL225C.CDS.9852

180. magnesium transport in/out via permease (no H+), EC 1.A.35.-.-
   Mg [cytosol] ⇌ Mg [extracellular space]
   Genes: ((Annotated_BL225C.CDS.7588 or Annotated_BL225C.CDS.10560) or Annotated_BL225C.CDS.8170) or (Annotated_BL225C.CDS.10803 or Annotated_BL225C.CDS.4643)

181. MOPS transport via ABC system
   H2O [cytosol] + ATP [cytosol] + MOPS [extracellular space] → H+ [cytosol] + Phosphate [cytosol] + ADP [cytosol] + MOPS [cytosol]
   Genes: Annotated_BL225C.CDS.13461 and Annotated_BL225C.CDS.13460 and Annotated_BL225C.CDS.13459

182. methanesulfonate transport via ABC system
   H2O [cytosol] + ATP [cytosol] + methanesulfonate [extracellular space] → H+ [cytosol] + Phosphate [cytosol] + ADP [cytosol] + methanesulfonate [cytosol]
   Genes: Annotated_BL225C.CDS.13461 and Annotated_BL225C.CDS.13460 and Annotated_BL225C.CDS.13459

183. nitrite transport in via proton symport
   H+ [extracellular space] + Nitrite [extracellular space] ⇌ H+ [cytosol] + Nitrite [cytosol]
   Genes: Annotated_BL225C.CDS.12951

184. Nitrate reductase (Menaquinol-8)
   2 H+ [cytosol] + Nitrate [cytosol] + Menaquinol 8 [cytosol] ⇌ H2O [cytosol] + 2 H+ [extracellular space] + Nitrite [cytosol] + Menaquinone 8 [cytosol]
   Genes: Annotated_BL225C.CDS.11683 or Annotated_BL225C.CDS.12293 or Annotated_BL225C.CDS.12291

185. nitrate transport in via proton symport
   H+ [extracellular space] + Nitrate [extracellular space] ⇌ H+ [cytosol] + Nitrate [cytosol]
   Genes: Annotated_BL225C.CDS.12951

186. Nitrate reductase (Ubiquinol-8), EC 1.7.99.4
   2 H+ [cytosol] + Nitrate [cytosol] + Ubiquinol-8 [cytosol] → Ubiquinone-8 [cytosol] + H2O [cytosol] + 2 H+ [extracellular space] + Nitrite [cytosol]
   Genes: (Annotated_BL225C.CDS.11683 or unknown genes and (Annotated_BL225C.CDS.11681) and Annotated_BL225C.CDS.11682) or Annotated_BL225C.CDS.12291) or (unknown genes and (Annotated_BL225C.CDS.11327) and (Annotated_BL225C.CDS.11326)))

187. sulfoacetate transport via ABC system
   H2O [cytosol] + ATP [cytosol] + Sulfoacetate [extracellular space] → H+ [cytosol] + Phosphate [cytosol] + ADP [cytosol] + Sulfoacetate [cytosol]
   Genes: Annotated_BL225C.CDS.13461 and Annotated_BL225C.CDS.13460 and Annotated_BL225C.CDS.13459

188. Urea transport via facilitate diffusion
   Urea [extracellular space] ⇌ Urea [cytosol]
   Genes: unknown genes

189. allantoin transport in via proton symport
   H+ [extracellular space] + Allantoin [extracellular space] ⇌ H+ [cytosol] + Allantoin [cytosol]
   Genes: Annotated_BL225C.CDS.7541

190. L-arabinose ABC transport
   H2O [cytosol] + ATP [cytosol] + L-Arabinose [extracellular space] → H+ [cytosol] + Phosphate [cytosol] + ADP [cytosol] + L-Arabinose [cytosol]
   Genes: Annotated_BL225C.CDS.12214 and Annotated_BL225C.CDS.12213 and Annotated_BL225C.CDS.12212

191. L-leucine ABC transport, EC 3.6.3.22
   H2O [cytosol] + ATP [cytosol] + L-Leucine [extracellular space] → H+ [cytosol] + Phosphate [cytosol] + ADP [cytosol] + L-Leucine [cytosol]
   Genes: Annotated_BL225C.CDS.10397 and Annotated_BL225C.CDS.10398 and Annotated_BL225C.CDS.10399 and Annotated_BL225C.CDS.10400

192. Maltotriose ABC transport, EC 3.6.3.18
   H2O [cytosol] + ATP [cytosol] + Amylotriose [extracellular space] → H+ [cytosol] + Phosphate [cytosol] + ADP [cytosol] + Amylotriose [cytosol]
   Genes: Annotated_BL225C.CDS.13062 and Annotated_BL225C.CDS.13061 and Annotated_BL225C.CDS.13060 and Annotated_BL225C.CDS.13059

193. succinate transport via proton symport (2 H) (periplasm)
   2 H+ [extracellular space] + Succinate [extracellular space] ⇌ 2 H+ [cytosol] + Succinate [cytosol]
   Genes: Annotated_BL225C.CDS.13418

194. L-malate transport via proton symport (2 H) (periplasm)
   2 H+ [extracellular space] + L-Malate [extracellular space] ⇌ 2 H+ [cytosol] + L-Malate [cytosol]
   Genes: Annotated_BL225C.CDS.13418

195. cytochrome-c oxidase (H+/e- = 2), EC 1.9.3.1
   6 H+ [cytosol] + 2 Cytochrome c2+ [cytosol] + 0.5 O2 [cytosol] ⇌ H2O [cytosol] + 4 H+ [extracellular space] + 2 Cytochrome c3+ [cytosol]
   Genes: (Annotated_BL225C.CDS.12450 or Annotated_BL225C.CDS.569) and Annotated_BL225C.CDS.9825 and (Annotated_BL225C.CDS.7662 or Annotated_BL225C.CDS.12450) and (Annotated_BL225C.CDS.7661 or Annotated_BL225C.CDS.13199 or Annotated_BL225C.CDS.12452)

196. cytochrome oxidase bo3 (ubiquinol-8: 2.5 protons)
   2.5 H+ [cytosol] + 0.5 O2 [cytosol] + Ubiquinol-8 [cytosol] → Ubiquinone-8 [cytosol] + H2O [cytosol] + 2.5 H+ [extracellular space]
   Genes: Annotated_BL225C.CDS.13618 or Annotated_BL225C.CDS.13616 or unknown genes and Annotated_BL225C.CDS.8705 and Annotated_BL225C.CDS.8704 and unknown gene) or Annotated_BL225C.CDS.13619 or unknown genes and Annotated_BL225C.CDS.10033) or Annotated_BL225C.CDS.13617

197. Glucose dehydrogenase (ubiquinone-8 as acceptor)
   Ubiquinone-8 [cytosol] + H2O [extracellular space] + D-Glucose [extracellular space] → H+ [extracellular space] + GLCN [extracellular space] + Ubiquinol-8 [cytosol]
   Genes: Annotated_BL225C.CDS.7738

198. NADH dehydrogenase (ubiquinone-8 & 3.5 protons), EC 1.6.5.3
   NADH [cytosol] + Ubiquinone-8 [cytosol] + 4.5 H+ [cytosol] ⇌ NAD [cytosol] + 3.5 H+ [extracellular space] + Ubiquinol-8 [cytosol]
   Genes: (Annotated_BL225C.CDS.8042 or Annotated_BL225C.CDS.11858) and (Annotated_BL225C.CDS.8043 or Annotated_BL225C.CDS.11855 or Annotated_BL225C.CDS.11857) and (Annotated_BL225C.CDS.8041 or Annotated_BL225C.CDS.11859) and (Annotated_BL225C.CDS.11853 or Annotated_BL225C.CDS.8045) and (Annotated_BL225C.CDS.8035 or Annotated_BL225C.CDS.11848 or Annotated_BL225C.CDS.8037) and (Annotated_BL225C.CDS.11843 or Annotated_BL225C.CDS.8039) and (Annotated_BL225C.CDS.8031 or Annotated_BL225C.CDS.11851) and (Annotated_BL225C.CDS.8040 or Annotated_BL225C.CDS.11844) and (Annotated_BL225C.CDS.11854 or Annotated_BL225C.CDS.8044) and (Annotated_BL225C.CDS.11847 or Annotated_BL225C.CDS.8036) and (Annotated_BL225C.CDS.8038 or Annotated_BL225C.CDS.11846) and (Annotated_BL225C.CDS.8032 or Annotated_BL225C.CDS.11850) and (Annotated_BL225C.CDS.5108 or Annotated_BL225C.CDS.8030) and (Annotated_BL225C.CDS.8033 or Annotated_BL225C.CDS.11849)

199. NAD(P) transhydrogenase, EC 1.6.1.1
   NADH [cytosol] + NADP [cytosol] + 2 H+ [extracellular space] ⇌ NAD [cytosol] + NADPH [cytosol] + 2 H+ [cytosol]
   Genes: (Annotated_BL225C.CDS.9822 and (Annotated_BL225C.CDS.9824 or Annotated_BL225C.CDS.9823)) or Annotated_BL225C.CDS.8616

200. 3-phenylpropionate transport via proton symport, reversible
   H+ [extracellular space] + Phenylpropanoate [extracellular space] ⇌ H+ [cytosol] + Phenylpropanoate [cytosol]
   Genes: Annotated_BL225C.CDS.8721

201. Potassium ABC transporter, EC 3.6.3.10, 3.6.3.12, 7.2.2.d
   H2O [cytosol] + ATP [cytosol] + K+ [extracellular space] → K+ [cytosol] + H+ [cytosol] + Phosphate [cytosol] + ADP [cytosol]
   Genes: Annotated_BL225C.CDS.10880 and Annotated_BL225C.CDS.10878 and Annotated_BL225C.CDS.10879

202. maltohexaose transport via ABC system
   H2O [cytosol] + ATP [cytosol] + Maltohexaose [extracellular space] → H+ [cytosol] + Phosphate [cytosol] + ADP [cytosol] + Maltohexaose [cytosol]
   Genes: ((Annotated_BL225C.CDS.12668 or Annotated_BL225C.CDS.13566 or Annotated_BL225C.CDS.13218 or Annotated_BL225C.CDS.13059 or Annotated_BL225C.CDS.12572 or Annotated_BL225C.CDS.9473 or Annotated_BL225C.CDS.12701 or Annotated_BL225C.CDS.13645) or (Annotated_BL225C.CDS.12704 or Annotated_BL225C.CDS.13644 or Annotated_BL225C.CDS.12361 or Annotated_BL225C.CDS.13062) or (Annotated_BL225C.CDS.12703 or Annotated_BL225C.CDS.13646 or Annotated_BL225C.CDS.13061 or Annotated_BL225C.CDS.13568) or (Annotated_BL225C.CDS.11358 or Annotated_BL225C.CDS.9472 or Annotated_BL225C.CDS.12702 or Annotated_BL225C.CDS.13647 or Annotated_BL225C.CDS.13060 or Annotated_BL225C.CDS.13569)) or ((Annotated_BL225C.CDS.10954))

203. chlorideion transport out via diffusion
   Cl- [extracellular space] ⇌ Cl- [cytosol]
   Genes: unknown gene

204. cytochrome oxidase bd (menaquinol-8: 2 protons)
   2 H+ [cytosol] + 0.5 O2 [cytosol] + Menaquinol 8 [cytosol] → H2O [cytosol] + 2 H+ [extracellular space] + Menaquinone 8 [cytosol]
   Genes: Annotated_BL225C.CDS.13616 or Annotated_BL225C.CDS.13619 or Annotated_BL225C.CDS.13617 or Annotated_BL225C.CDS.13618 or Annotated_BL225C.CDS.8704 or Annotated_BL225C.CDS.10033 or Annotated_BL225C.CDS.8705

205. phosphate ABC transporter permease protein
   PPi [cytosol] + H+ [cytosol] → H+ [extracellular space] + PPi [extracellular space]
   Genes: Annotated_BL225C.CDS.7530 or Annotated_BL225C.CDS.10427

206. Gly-Cys ABC transporters, EC 3.A.1.5.-
   H2O [cytosol] + ATP [cytosol] + Gly-Cys [extracellular space] → Phosphate [cytosol] + ADP [cytosol] + Gly-Cys [cytosol]
   Genes: (Annotated_BL225C.CDS.11772 or Annotated_BL225C.CDS.12772 or Annotated_BL225C.CDS.9784 or Annotated_BL225C.CDS.9496 or Annotated_BL225C.CDS.9370 or Annotated_BL225C.CDS.12922 or Annotated_BL225C.CDS.7484 or Annotated_BL225C.CDS.13265 or Annotated_BL225C.CDS.12043 or Annotated_BL225C.CDS.11803) or (Annotated_BL225C.CDS.10988 or Annotated_BL225C.CDS.9558 or Annotated_BL225C.CDS.8894 or Annotated_BL225C.CDS.11766 or Annotated_BL225C.CDS.11908 or Annotated_BL225C.CDS.11181 or Annotated_BL225C.CDS.13384) or (Annotated_BL225C.CDS.11184 or Annotated_BL225C.CDS.12531) or (Annotated_BL225C.CDS.11907 or Annotated_BL225C.CDS.11182 or Annotated_BL225C.CDS.12919 or Annotated_BL225C.CDS.10989 or Annotated_BL225C.CDS.9366 or Annotated_BL225C.CDS.11765) or (Annotated_BL225C.CDS.10398 or Annotated_BL225C.CDS.12529)

207. Gly-Leu ABC transporters, EC 3.A.1.5.-
   H2O [cytosol] + ATP [cytosol] + Gly-Leu [extracellular space] → Phosphate [cytosol] + ADP [cytosol] + Gly-Leu [cytosol]
   Genes: (Annotated_BL225C.CDS.11772 or Annotated_BL225C.CDS.12772 or Annotated_BL225C.CDS.9784 or Annotated_BL225C.CDS.9496 or Annotated_BL225C.CDS.9370 or Annotated_BL225C.CDS.12922 or Annotated_BL225C.CDS.7484 or Annotated_BL225C.CDS.13265 or Annotated_BL225C.CDS.12043 or Annotated_BL225C.CDS.11803) or (Annotated_BL225C.CDS.10988 or Annotated_BL225C.CDS.9558 or Annotated_BL225C.CDS.8894 or Annotated_BL225C.CDS.11766 or Annotated_BL225C.CDS.11908 or Annotated_BL225C.CDS.11181 or Annotated_BL225C.CDS.13384) or (Annotated_BL225C.CDS.11184 or Annotated_BL225C.CDS.12531) or (Annotated_BL225C.CDS.11907 or Annotated_BL225C.CDS.11182 or Annotated_BL225C.CDS.12919 or Annotated_BL225C.CDS.10989 or Annotated_BL225C.CDS.9366 or Annotated_BL225C.CDS.11765) or (Annotated_BL225C.CDS.10398 or Annotated_BL225C.CDS.12529)

208. Gly-Phe ABC transporters, EC 3.A.1.5.-
   H2O [cytosol] + ATP [cytosol] + Gly-Phe [extracellular space] → Phosphate [cytosol] + ADP [cytosol] + Gly-Phe [cytosol]
   Genes: (Annotated_BL225C.CDS.11772 or Annotated_BL225C.CDS.12772 or Annotated_BL225C.CDS.9784 or Annotated_BL225C.CDS.9496 or Annotated_BL225C.CDS.9370 or Annotated_BL225C.CDS.12922 or Annotated_BL225C.CDS.7484 or Annotated_BL225C.CDS.13265 or Annotated_BL225C.CDS.12043 or Annotated_BL225C.CDS.11803) or (Annotated_BL225C.CDS.10988 or Annotated_BL225C.CDS.9558 or Annotated_BL225C.CDS.8894 or Annotated_BL225C.CDS.11766 or Annotated_BL225C.CDS.11908 or Annotated_BL225C.CDS.11181 or Annotated_BL225C.CDS.13384) or (Annotated_BL225C.CDS.11184 or Annotated_BL225C.CDS.12531) or (Annotated_BL225C.CDS.11907 or Annotated_BL225C.CDS.11182 or Annotated_BL225C.CDS.12919 or Annotated_BL225C.CDS.10989 or Annotated_BL225C.CDS.9366 or Annotated_BL225C.CDS.11765) or (Annotated_BL225C.CDS.10398 or Annotated_BL225C.CDS.12529)

209. Gly-Try ABC transporters, EC 3.A.1.5.-
   H2O [cytosol] + ATP [cytosol] + Gly-Tyr [extracellular space] → Phosphate [cytosol] + ADP [cytosol] + Gly-Tyr [cytosol]
   Genes: (Annotated_BL225C.CDS.11772 or Annotated_BL225C.CDS.12772 or Annotated_BL225C.CDS.9784 or Annotated_BL225C.CDS.9496 or Annotated_BL225C.CDS.9370 or Annotated_BL225C.CDS.12922 or Annotated_BL225C.CDS.7484 or Annotated_BL225C.CDS.13265 or Annotated_BL225C.CDS.12043 or Annotated_BL225C.CDS.11803) or (Annotated_BL225C.CDS.10988 or Annotated_BL225C.CDS.9558 or Annotated_BL225C.CDS.8894 or Annotated_BL225C.CDS.11766 or Annotated_BL225C.CDS.11908 or Annotated_BL225C.CDS.11181 or Annotated_BL225C.CDS.13384) or (Annotated_BL225C.CDS.11184 or Annotated_BL225C.CDS.12531) or (Annotated_BL225C.CDS.11907 or Annotated_BL225C.CDS.11182 or Annotated_BL225C.CDS.12919 or Annotated_BL225C.CDS.10989 or Annotated_BL225C.CDS.9366 or Annotated_BL225C.CDS.11765) or (Annotated_BL225C.CDS.10398 or Annotated_BL225C.CDS.12529)

210. cadmium transport out via ABC system, EC 3.6.3.3, 3.6.3.46, 3.A.3.-.-
   H2O [cytosol] + ATP [cytosol] + Cd2+ [cytosol] → H+ [cytosol] + Phosphate [cytosol] + ADP [cytosol] + Cd2+ [extracellular space]
   Genes: Annotated_BL225C.CDS.12381 or Annotated_BL225C.CDS.10366 or Annotated_BL225C.CDS.10634

211. Mercury (Hg+2) ABC transporter
   H2O [cytosol] + ATP [cytosol] + Hg2+ [cytosol] → H+ [cytosol] + Phosphate [cytosol] + ADP [cytosol] + Hg2+ [extracellular space]
   Genes: Annotated_BL225C.CDS.12381 or Annotated_BL225C.CDS.10366 or Annotated_BL225C.CDS.10634

212. Lead (Pb+2) ABC transporter
   H2O [cytosol] + ATP [cytosol] + Pb [cytosol] → H+ [cytosol] + Phosphate [cytosol] + ADP [cytosol] + Pb [extracellular space]
   Genes: Annotated_BL225C.CDS.12381 or Annotated_BL225C.CDS.10366 or Annotated_BL225C.CDS.10634

213. L-lysine ABC transport, EC 3.6.3.21
   H2O [cytosol] + ATP [cytosol] + L-Lysine [extracellular space] → H+ [cytosol] + Phosphate [cytosol] + ADP [cytosol] + L-Lysine [cytosol]
   Genes: Annotated_BL225C.CDS.10985 and Annotated_BL225C.CDS.10986 and Annotated_BL225C.CDS.10987 and Annotated_BL225C.CDS.10988 and Annotated_BL225C.CDS.10989

214. LYSt3r
   H+ [extracellular space] + L-Lysine [cytosol] ⇌ H+ [cytosol] + L-Lysine [extracellular space]
   Genes: Annotated_BL225C.CDS.9059

215. manganese (Mn+2) transport out via proton antiport (periplasm)
   Mn2+ [cytosol] + H+ [extracellular space] ⇌ H+ [cytosol] + Mn2+ [extracellular space]
   Genes: Annotated_BL225C.CDS.9342

216. Manganese-ABC transport, EC 3.6.3.35, 3.A.1.15.-, 7.2.2.c
   H2O [cytosol] + ATP [cytosol] + Mn2+ [extracellular space] → Mn2+ [cytosol] + H+ [cytosol] + Phosphate [cytosol] + ADP [cytosol]
   Genes: Annotated_BL225C.CDS.9988 and Annotated_BL225C.CDS.9989 and Annotated_BL225C.CDS.9987 and Annotated_BL225C.CDS.9990

217. L-ornithine ABC transport, EC 3.6.3.21
   H2O [cytosol] + ATP [cytosol] + Ornithine [extracellular space] → H+ [cytosol] + Phosphate [cytosol] + ADP [cytosol] + Ornithine [cytosol]
   Genes: Annotated_BL225C.CDS.8250 and Annotated_BL225C.CDS.8249 and Annotated_BL225C.CDS.8248 and Annotated_BL225C.CDS.8247

218. arginine/ornithine antiporter
   Ornithine [cytosol] + L-Arginine [extracellular space] ⇌ L-Arginine [cytosol] + Ornithine [extracellular space]
   Genes: Annotated_BL225C.CDS.12106 or Annotated_BL225C.CDS.12107

219. Cobalt ABC transport
   H2O [cytosol] + ATP [cytosol] + Co2+ [extracellular space] → Co2+ [cytosol] + H+ [cytosol] + Phosphate [cytosol] + ADP [cytosol]
   Genes: Annotated_BL225C.CDS.13316 and Annotated_BL225C.CDS.13315 and Annotated_BL225C.CDS.13314

220. cobalt transport in/out via permease (no H+)
   Co2+ [cytosol] ⇌ Co2+ [extracellular space]
   Genes: (Annotated_BL225C.CDS.7588 or Annotated_BL225C.CDS.10560) or (Annotated_BL225C.CDS.10803 or Annotated_BL225C.CDS.4643)

221. Zinc-ABC transport, EC 3.A.1.15.-, 7.2.2.s
   H2O [cytosol] + ATP [cytosol] + Zn2+ [extracellular space] → Zn2+ [cytosol] + H+ [cytosol] + Phosphate [cytosol] + ADP [cytosol]
   Genes: Annotated_BL225C.CDS.8859 and Annotated_BL225C.CDS.8860 and Annotated_BL225C.CDS.8858

222. ZN2t4
   Zn2+ [cytosol] + H+ [extracellular space] + K+ [extracellular space] ⇌ K+ [cytosol] + H+ [cytosol] + Zn2+ [extracellular space]
   Genes: Annotated_BL225C.CDS.8944

223. D-Ribose ABC transport, EC 3.6.3.17
   H2O [cytosol] + ATP [cytosol] + D-Ribose [extracellular space] → H+ [cytosol] + Phosphate [cytosol] + ADP [cytosol] + D-Ribose [cytosol]
   Genes: (Annotated_BL225C.CDS.13071 or Annotated_BL225C.CDS.12474 or Annotated_BL225C.CDS.13036) and (Annotated_BL225C.CDS.11794 or Annotated_BL225C.CDS.13356 or Annotated_BL225C.CDS.12889 or Annotated_BL225C.CDS.10726 or Annotated_BL225C.CDS.12254 or Annotated_BL225C.CDS.12475 or Annotated_BL225C.CDS.13509 or Annotated_BL225C.CDS.11083 or Annotated_BL225C.CDS.13034 or Annotated_BL225C.CDS.12893 or Annotated_BL225C.CDS.13554) and (Annotated_BL225C.CDS.12912 or Annotated_BL225C.CDS.13508 or Annotated_BL225C.CDS.9524 or Annotated_BL225C.CDS.13033 or Annotated_BL225C.CDS.11043 or Annotated_BL225C.CDS.9502 or Annotated_BL225C.CDS.11795 or Annotated_BL225C.CDS.10102 or Annotated_BL225C.CDS.11084 or Annotated_BL225C.CDS.13069 or Annotated_BL225C.CDS.13249 or Annotated_BL225C.CDS.10725 or Annotated_BL225C.CDS.13751 or Annotated_BL225C.CDS.6411 or Annotated_BL225C.CDS.13555 or Annotated_BL225C.CDS.12255 or Annotated_BL225C.CDS.9490 or Annotated_BL225C.CDS.12345 or Annotated_BL225C.CDS.12477)

224. D-ribose transport out via ABC system, EC 3.A.1.2.-
   H2O [cytosol] + ATP [cytosol] + D-Ribose [cytosol] → H+ [cytosol] + Phosphate [cytosol] + ADP [cytosol] + D-Ribose [extracellular space]
   Genes: (Annotated_BL225C.CDS.13071 or Annotated_BL225C.CDS.12474 or Annotated_BL225C.CDS.13036) and (Annotated_BL225C.CDS.11794 or Annotated_BL225C.CDS.13356 or Annotated_BL225C.CDS.12889 or Annotated_BL225C.CDS.10726 or Annotated_BL225C.CDS.12254 or Annotated_BL225C.CDS.12475 or Annotated_BL225C.CDS.13509 or Annotated_BL225C.CDS.11083 or Annotated_BL225C.CDS.13034 or Annotated_BL225C.CDS.12893 or Annotated_BL225C.CDS.13554) and (Annotated_BL225C.CDS.12912 or Annotated_BL225C.CDS.13508 or Annotated_BL225C.CDS.9524 or Annotated_BL225C.CDS.13033 or Annotated_BL225C.CDS.11043 or Annotated_BL225C.CDS.9502 or Annotated_BL225C.CDS.11795 or Annotated_BL225C.CDS.10102 or Annotated_BL225C.CDS.11084 or Annotated_BL225C.CDS.13069 or Annotated_BL225C.CDS.13249 or Annotated_BL225C.CDS.10725 or Annotated_BL225C.CDS.13751 or Annotated_BL225C.CDS.6411 or Annotated_BL225C.CDS.13555 or Annotated_BL225C.CDS.12255 or Annotated_BL225C.CDS.9490 or Annotated_BL225C.CDS.12345 or Annotated_BL225C.CDS.12477)

225. Copper export via ATPase, EC 3.6.3.-, 3.6.3.4, 3.A.3.-.-
   H2O [cytosol] + ATP [cytosol] + Cu2+ [cytosol] → H+ [cytosol] + Phosphate [cytosol] + ADP [cytosol] + Cu2+ [extracellular space]
   Genes: (Annotated_BL225C.CDS.11264) or (Annotated_BL225C.CDS.11503 or Annotated_BL225C.CDS.10634 or Annotated_BL225C.CDS.11502)

226. Copper transport via ABC system
   H2O [cytosol] + ATP [cytosol] + Cu2+ [extracellular space] → H+ [cytosol] + Phosphate [cytosol] + ADP [cytosol] + Cu2+ [cytosol]
   Genes: (Annotated_BL225C.CDS.11264) or (Annotated_BL225C.CDS.11503 or Annotated_BL225C.CDS.10634 or Annotated_BL225C.CDS.11502)

Subsystem: Transport